NAD Metabolism in an organism or community that the file does not name
Subsystem of SRR9219851.asm1 (Gibbons-Lab/2021_microbiome_course_data), a genome-scale metabolic model of an organism or community that the file does not name. It holds 6 reactions and 7 genes.
The model file names no subsystems; reactions are grouped by the subsystem or pathway that their identifiers have in BiGG, VMH, KEGG or MetaCyc, so a group may be only a fragment of its pathway.

1. Deamino-NAD+ nucleotidohydrolase (DNADDP), EC 3.6.1.22, 3.6.1.9
   Deamino-NAD+ + H2O -> AMP + 2 H+ + Nicotinate D-ribonucleotide  (cytosol)
   Genes: k141_297_13

2. 5'-nucleotidase (NT5C), EC 3.1.3.-, 3.1.3.5
   H2O + Nicotinate D-ribonucleotide -> Nicotinate D-ribonucleoside + Phosphate  (cytosol)
   Genes: k141_174_91 or k141_229_3 or k141_25_29

3. Nicotinate-mononucleotide adenylyltransferase (NADS2), EC 6.3.5.1
   ATP + Deamino-NAD+ + L-Glutamine + H2O -> AMP + L-Glutamate + H+ + Nicotinamide adenine dinucleotide + Diphosphate  (cytosol)
   Genes: k141_19_9

4. Nicotinamide ribonucleotide phosphohydrolase (NMNHYD), EC 3.1.3.-, 3.1.3.5
   H2O + NMN -> Phosphate + N Ribosylnicotinamide  (cytosol)
   Genes: k141_174_91 or k141_229_3 or k141_25_29

5. Purine nucleoside phosphorylase (PNP), EC 2.4.2.1
   Phosphate + N Ribosylnicotinamide <-> H+ + Nicotinamide + Alpha-D-Ribose 1-phosphate  (cytosol)
   Genes: k141_106_28 or k141_65_4

6. Nucleotide phosphatase (NP1), EC 2.4.2.1
   H+ + Nicotinate + Alpha-D-Ribose 1-phosphate -> Nicotinate D-ribonucleoside + Phosphate  (cytosol)
   Genes: k141_65_4

Genes: k141_297_13, k141_19_9, k141_174_91, k141_229_3, k141_25_29, k141_65_4, k141_106_28